Methionine Metabolism in Achromobacter xylosoxidans
Subsystem of Achromobacter xylosoxidans GCF_002192705.1 (cristalzucsd/Achromobacter_xylosoxidans), a genome-scale metabolic model of Achromobacter xylosoxidans. It holds 16 reactions and 15 genes.
The model file names no subsystems; reactions are grouped by the subsystem or pathway that their identifiers have in BiGG, VMH, KEGG or MetaCyc, so a group may be only a fragment of its pathway.

1. Homoserine O-succinyltransferase (HSST), EC 2.3.1.46
   L-Homoserine + Succinyl-CoA → O-Succinyl-L-homoserine + CoA  (cytoplasm)

2. O-succinylhomoserine lyase (L-cysteine) (SHSL1), EC 2.5.1.48
   L-Cysteine + O-Succinyl-L-homoserine → H+ + L-Cystathionine + Succinate  (cytoplasm)
   Genes: G_WP_088141513__46__1 [WP_088141513.1]

3. Cystathionine b-lyase (CYSTL), EC 4.4.1.8
   L-Cystathionine + H2O → Ammonium + Pyruvate + L-Homocysteine  (cytoplasm)
   Genes: G_WP_373559915__46__1 [WP_373559915.1] or G_WP_088156874__46__1 [WP_088156874.1]

4. Methionine synthase (METS), EC 2.1.1.13
   5-Methyltetrahydrofolate + L-Homocysteine → H+ + L-Methionine + 5,6,7,8-Tetrahydrofolate  (cytoplasm)
   Genes: G_WP_088153832__46__1 [WP_088153832.1] or G_WP_179216532__46__1 [WP_179216532.1] or G_WP_088156894__46__1 [WP_088156894.1] or G_WP_088154519__46__1 [WP_088154519.1]

5. Methionine adenosyltransferase (METAT), EC 2.5.1.6
   L-Methionine + ATP + H2O → Phosphate + S-Adenosyl-L-methionine + Diphosphate  (cytoplasm)
   Genes: G_WP_088143368__46__1 [WP_088143368.1]

6. L-amino acid N-acyltransferase (METNA)
   Acetyl-CoA + L-Methionine ⇌ H+ + N-Acetylmethionine + CoA  (cytoplasm)
   Genes: G_WP_088155470__46__1 [WP_088155470.1]

7. Methionine oxidation 2 (spontaneous) (METOX2s)
   L-Methionine + Hydrogen peroxide → H2O + L-methionine-R-sulfoxide  (cytoplasm)
   Genes: G_WP_059380091__46__1 [WP_059380091.1] or G_WP_059377489__46__1 [WP_059377489.1]

8. L-methionine-R-sulfoxide reductase (METSOXR2), EC 1.8.4.14
   Reduced thioredoxin + L-methionine-R-sulfoxide → L-Methionine + Oxidized thioredoxin + H2O  (cytoplasm)
   Genes: G_WP_088157324__46__1 [WP_088157324.1] or G_WP_006218534__46__1 [WP_006218534.1] or (G_WP_088157324__46__1 [WP_088157324.1] and G_WP_006218534__46__1 [WP_006218534.1]) or G_WP_013394055__46__1 [WP_013394055.1]

9. S-adenosylhomocysteine nucleosidase (AHCYSNS), EC 3.2.2.9
   S-Adenosyl-L-homocysteine + H2O → S-Ribosyl-L-homocysteine + Adenine  (cytoplasm)

10. S-ribosylhomocysteine cleavage enzyme (RHCCE), EC 4.4.1.21
   S-Ribosyl-L-homocysteine → 4,5-dihydroxy-2,3-pentanedione + L-Homocysteine  (cytoplasm)

11. Autoinducer-2 kinase (AI2K)
   4,5-dihydroxy-2,3-pentanedione + ATP → H+ + ADP + (4S)-4-hydroxy-5-phosphonooxypentane-2,3-dione  (cytoplasm)
   Genes: G_WP_088138181__46__1 [WP_088138181.1]

12. Phospho-AI-2 isomerase (PAI2I)
   (4S)-4-hydroxy-5-phosphonooxypentane-2,3-dione → 3-hydroxy-5-phosphonooxypentane-2,4-dione  (cytoplasm)

13. 3-hydroxy-2,4-pentadione 5-phosphate thiolase (PAI2T)
   3-hydroxy-5-phosphonooxypentane-2,4-dione + CoA → Dihydroxyacetone phosphate + Acetyl-CoA  (cytoplasm)

14. 4,5-dihydroxy-2,3-pentanedione cyclization (spontaneous) (DHPTDCs2)
   4,5-dihydroxy-2,3-pentanedione → (2R,4S)-2-methyl-2,4-dihydroxydihydrofuran-3-one  (cytoplasm)
   Genes: none (spontaneous)

15. (2R,4S)-2-methyl-2,3,3,4-tetrahydroxytetrahydrofuran synthesis (spontaneous) (MTHTHFSs)
   (2R,4S)-2-methyl-2,4-dihydroxydihydrofuran-3-one + H2O → (2R,4S)-2-methyl-2,3,3,4-tetrahydroxytetrahydrofuran  (cytoplasm)
   Genes: none (spontaneous)

16. L-methionine-S-oxide reductase (METSOXR1), EC 1.8.4.14, 1.8.4.13
   Reduced thioredoxin + L-Methionine Sulfoxide → L-Methionine + Oxidized thioredoxin + H2O  (cytoplasm)
   Genes: G_WP_088157324__46__1 [WP_088157324.1] or G_WP_006218534__46__1 [WP_006218534.1] or (G_WP_088157324__46__1 [WP_088157324.1] and G_WP_006218534__46__1 [WP_006218534.1]) or G_WP_013394055__46__1 [WP_013394055.1]